1891207.3 (emmamglass/ProbioticsAndWomensHealth): Fatty acid biosynthesis
Organism: Thaumasiovibrio subtropicus
34 reactions and 31 genes.
The model file names no subsystems; reactions are grouped by the subsystem or pathway that their identifiers have in BiGG, VMH, KEGG or MetaCyc, so a group may be only a fragment of its pathway.
Gene identifiers with a prefix, such as llc:LACR_0845, appear to be sequence matches in KEGG and can belong to other species.

reaction | equation | compartment | EC | gene rule | PMID
(3R)-3-Hydroxypalmitoyl-[acyl-carrier-protein]:NADP+ oxidoreductase | R-3-hydroxypalmitoyl-acyl-carrierprotein- + NADP + 2 H+ <=> 3-oxohexadecanoyl-acp + NADPH | cytosol | 1.1.1.100, 2.3.1.85, 2.3.1.86 | llc:LACR_0845 or pgb:H744_2c2617 or pds:CAY62_15880 or ido:I598_1593 or vfl:AL536_05190 or lpav:PLANPX_3742 or psub:Pelsub_P0924 or ock:EXM22_13060 or vsp:VS_0771 | -
3-oxoacyl-[acyl-carrier-protein] synthase | Myristoyl-ACP + Malonyl-acyl-carrierprotein- <=> CO2 + 3-oxohexadecanoyl-acp + ACP | cytosol | 2.3.1.179, 2.3.1.180, 2.3.1.41 | aok:A3BBH6_12050 or pgb:H744_2c2615 or mali:EYF70_05635 or pgb:H744_2c2797 or vfl:AL536_11645 or dvn:HQ394_00695 | -
3-oxo-hexanoyl-[acyl-carrier protein] synthase | Butyryl-ACP + Malonyl-acyl-carrierprotein- <=> ACP + CO2 + 3-Oxohexanoyl-[acp] | cytosol | 2.3.1.179, 2.3.1.180, 2.3.1.41 | aok:A3BBH6_12050 or pgb:H744_2c2615 or mali:EYF70_05635 or pgb:H744_2c2797 or vfl:AL536_11645 or dvn:HQ394_00695 | -
3-Hydroxyhexanoyl-[Acyl-Carrier Protein] Reductase | D-3-Hydroxyhexanoyl-[acp] + NADP <=> 3-Oxohexanoyl-[acp] + NADPH | cytosol | 1.1.1.100, 2.3.1.85, 2.3.1.86 | llc:LACR_0845 or pgb:H744_2c2617 or pds:CAY62_15880 or ido:I598_1593 or vfl:AL536_05190 or lpav:PLANPX_3742 or psub:Pelsub_P0924 or ock:EXM22_13060 or vsp:VS_0771 | -
3-oxo-decanoyl-[acyl-carrier protein] synthase | Octanoyl-ACP + Malonyl-acyl-carrierprotein- <=> CO2 + 3-oxodecanoyl-acp + ACP | cytosol | 2.3.1.179, 2.3.1.180, 2.3.1.41 | aok:A3BBH6_12050 or pgb:H744_2c2615 or mali:EYF70_05635 or pgb:H744_2c2797 or vfl:AL536_11645 or dvn:HQ394_00695 | -
(3R)-3-Hydroxydecanoyl-[acyl-carrier-protein]:NADP+ oxidoreductase | (R)-3-Hydroxydecanoyl-[acyl-carrier protein] + NADP <=> 3-oxodecanoyl-acp + NADPH + H+ | cytosol | 1.1.1.100, 2.3.1.85, 2.3.1.86 | llc:LACR_0845 or pgb:H744_2c2617 or pds:CAY62_15880 or ido:I598_1593 or vfl:AL536_05190 or lpav:PLANPX_3742 or psub:Pelsub_P0924 or ock:EXM22_13060 or vsp:VS_0771 | -
Beta-Ketoacyl-Acp Synthetase | Dodecanoyl-ACP + Malonyl-acyl-carrierprotein- <=> CO2 + 3-oxotetradecanoyl-acp + ACP | cytosol | 2.3.1.179, 2.3.1.180, 2.3.1.41 | aok:A3BBH6_12050 or pgb:H744_2c2615 or mali:EYF70_05635 or pgb:H744_2c2797 or vfl:AL536_11645 or dvn:HQ394_00695 | -
3-Oxo-Meristoyl-[Acyl-Carrier Protein] Reductase | HMA + NADP <=> 3-oxotetradecanoyl-acp + NADPH | cytosol | 1.1.1.100, 2.3.1.85, 2.3.1.86 | llc:LACR_0845 or pgb:H744_2c2617 or pds:CAY62_15880 or ido:I598_1593 or vfl:AL536_05190 or lpav:PLANPX_3742 or psub:Pelsub_P0924 or ock:EXM22_13060 or vsp:VS_0771 | -
3-oxo-octanoyl-[acyl-carrier protein] synthase | Hexanoyl-ACP + H+ + Malonyl-acyl-carrierprotein- <=> CO2 + 3-oxooctanoyl-acp + ACP | cytosol | 2.3.1.179, 2.3.1.180, 2.3.1.41 | aok:A3BBH6_12050 or pgb:H744_2c2615 or mali:EYF70_05635 or pgb:H744_2c2797 or vfl:AL536_11645 or dvn:HQ394_00695 | -
(3R)-3-Hydroxyoctanoyl-[acyl-carrier-protein]:NADP+ oxidoreductase | (R)-3-Hydroxyoctanoyl-[acyl-carrier protein] + NADP <=> 3-oxooctanoyl-acp + NADPH + H+ | cytosol | 1.1.1.100, 2.3.1.85, 2.3.1.86 | llc:LACR_0845 or pgb:H744_2c2617 or pds:CAY62_15880 or ido:I598_1593 or vfl:AL536_05190 or lpav:PLANPX_3742 or psub:Pelsub_P0924 or ock:EXM22_13060 or vsp:VS_0771 | -
Acetoacetyl-[Acyl-Carrier Protein] Synthase | Acetyl-ACP + Malonyl-acyl-carrierprotein- <=> CO2 + Acetoacetyl-ACP + ACP | cytosol | 2.3.1.179, 2.3.1.180, 2.3.1.41 | aok:A3BBH6_12050 or pgb:H744_2c2615 or mali:EYF70_05635 or pgb:H744_2c2797 or vfl:AL536_11645 or dvn:HQ394_00695 | -
(3R)-3-Hydroxybutanoyl-[acyl-carrier protein]:NADP+ oxidoreductase | (R)-3-Hydroxybutanoyl-[acyl-carrier protein] + NADP <=> Acetoacetyl-ACP + NADPH | cytosol | 1.1.1.100, 2.3.1.85, 2.3.1.86 | llc:LACR_0845 or pgb:H744_2c2617 or pds:CAY62_15880 or ido:I598_1593 or vfl:AL536_05190 or lpav:PLANPX_3742 or psub:Pelsub_P0924 or ock:EXM22_13060 or vsp:VS_0771 | -
3-oxo-dodecanoyl-[acyl-carrier protein] synthase | Decanoyl-ACP + Malonyl-acyl-carrierprotein- <=> CO2 + 3-oxododecanoyl-acp + ACP | cytosol | 2.3.1.179, 2.3.1.180, 2.3.1.41 | aok:A3BBH6_12050 or pgb:H744_2c2615 or mali:EYF70_05635 or pgb:H744_2c2797 or vfl:AL536_11645 or dvn:HQ394_00695 | -
3-Oxo-Dodecanoyl-[Acyl-Carrier Protein] Reductase | D-3-Hydroxydodecanoyl-[acp] + NADP <=> 3-oxododecanoyl-acp + NADPH | cytosol | 1.1.1.100, 2.3.1.85, 2.3.1.86 | llc:LACR_0845 or pgb:H744_2c2617 or pds:CAY62_15880 or ido:I598_1593 or vfl:AL536_05190 or lpav:PLANPX_3742 or psub:Pelsub_P0924 or ock:EXM22_13060 or vsp:VS_0771 | -
3-Oxoacyl-[Acyl-Carrier-Protein] Synthase Homolog | hexadecanoyl-acp + H+ + Malonyl-acyl-carrierprotein- <=> 3-Oxostearoyl-[acp] + CO2 + ACP | cytosol | 2.3.1.-, 2.3.1.179, 2.3.1.41 | aok:A3BBH6_12050 or pgb:H744_2c2615 or mali:EYF70_05635 or pgb:H744_2c2797 or vfl:AL536_11645 or dvn:HQ394_00695 | -
FabD | H+ + Malonyl-CoA + ACP <=> CoA + Malonyl-acyl-carrierprotein- | cytosol | 2.3.1.39, 2.3.1.85, 2.3.1.86 | pds:CAY62_08945 | -
acetyl-CoA:[acyl-carrier-protein] S-acetyltransferase | Acetyl-CoA + ACP <=> CoA + Acetyl-ACP | cytosol | 2.3.1.179, 2.3.1.180, 2.3.1.38 | - | -
ACCOACr | ATP + Acetyl-CoA + H2CO3 => Malonyl-CoA + ADP + Phosphate + H+ | cytosol | 6.4.1.2 | vpf:M634_00915 or pmr:PMI3628 or vni:VIBNI_A2488 or vsh:BSZ05_11505 or vfl:AL536_05695 | -
Fatty-Acid Synthase | (R)-3-Hydroxyoctanoyl-[acyl-carrier protein] <=> (2E)-Octenoyl-[acp] + H2O | cytosol | 2.3.1.85, 2.3.1.86, 4.2.1.58 | awd:AWOD_I_2069 or pgb:H744_2c1962 or rgl:CS053_06415 | -
Trans Oct-2-Enoyl-[Acp] Reductase | NAD + Octanoyl-ACP <=> NADH + H+ + (2E)-Octenoyl-[acp] | cytosol | 1.3.1.9, 2.3.1.86 | pgb:H744_2c1436 or vsc:VSVS12_01473 | -
Fatty-Acid Synthase | D-3-Hydroxyhexanoyl-[acp] <=> (2E)-Hexenoyl-[acp] + H2O | cytosol | 2.3.1.85, 2.3.1.86, 4.2.1.58 | awd:AWOD_I_2069 or pgb:H744_2c1962 or rgl:CS053_06415 | -
Trans Hex-2-Enoyl-[Acp]-Reductase | NAD + Hexanoyl-ACP <=> NADH + H+ + (2E)-Hexenoyl-[acp] | cytosol | 1.3.1.9, 2.3.1.86 | pgb:H744_2c1436 or vsc:VSVS12_01473 | -
Fatty-Acid Synthase | (R)-3-Hydroxydecanoyl-[acyl-carrier protein] <=> (2E)-Decenoyl-[acp] + H2O + H+ | cytosol | 2.3.1.85, 2.3.1.86, 4.2.1.58 | awd:AWOD_I_2069 or pgb:H744_2c1962 or rgl:CS053_06415 | -
2enoyl-acp reductase (c10:0) | NAD + Decanoyl-ACP <=> NADH + 2 H+ + (2E)-Decenoyl-[acp] | cytosol | 1.3.1.9, 2.3.1.86 | pgb:H744_2c1436 or vsc:VSVS12_01473 | -
decenoyl-[acyl-carrier-protein] delta2-trans-delta3-cis-isomerase | (2E)-Decenoyl-[acp] <=> cis-3-Decenoyl-[acyl-carrier protein] | cytosol | 5.3.3.14 | pgb:H744_2c1962 | -
Crotonoyl-[Acyl-Carrier-Protein] Hydratase | (R)-3-Hydroxybutanoyl-[acyl-carrier protein] <=> But-2-enoyl-[acyl-carrier protein] + H2O | cytosol | 4.2.1.58 | awd:AWOD_I_2069 or pgb:H744_2c1962 or rgl:CS053_06415 | -
2enoyl-acp reductase (c4:0) | NAD + Butyryl-ACP <=> NADH + 2 H+ + But-2-enoyl-[acyl-carrier protein] | cytosol | 1.3.1.9, 2.3.1.86 | pgb:H744_2c1436 or vsc:VSVS12_01473 | -
Fatty-Acid Synthase | D-3-Hydroxydodecanoyl-[acp] <=> (2E)-Dodecenoyl-[acp] + H2O | cytosol | 2.3.1.85, 2.3.1.86, 4.2.1.58 | awd:AWOD_I_2069 or pgb:H744_2c1962 or rgl:CS053_06415 | -
Trans Dodec-2-Enoyl-[Acp] Reductase | NAD + Dodecanoyl-ACP <=> NADH + 2 H+ + (2E)-Dodecenoyl-[acp] | cytosol | 1.3.1.9, 2.3.1.86 | pgb:H744_2c1436 or vsc:VSVS12_01473 | -
Fatty-Acid Synthase | HMA <=> (2E)-Tetradecenoyl-[acp] + H2O | cytosol | 2.3.1.85, 2.3.1.86, 4.2.1.59 | awd:AWOD_I_2069 or pgb:H744_2c1962 or rgl:CS053_06415 | -
C-acyltransferase(decarboxylating, oxoacyl- and enoyl-reducing) | NAD + Myristoyl-ACP <=> NADH + 2 H+ + (2E)-Tetradecenoyl-[acp] | cytosol | 1.3.1.9, 2.3.1.86 | pgb:H744_2c1436 or vsc:VSVS12_01473 | -
Fatty-Acid Synthase | 2 H+ + R-3-hydroxypalmitoyl-acyl-carrierprotein- <=> (2E)-Hexadecenoyl-[acp] + H2O | cytosol | 2.3.1.85, 2.3.1.86, 4.2.1.61 | awd:AWOD_I_2069 or pgb:H744_2c1962 or rgl:CS053_06415 | -
2enoyl-acp reductase (c16:0) | NAD + hexadecanoyl-acp <=> NADH + H+ + (2E)-Hexadecenoyl-[acp] | cytosol | 1.3.1.9, 2.3.1.86 | pgb:H744_2c1436 or vsc:VSVS12_01473 | -
Acyl-Coenzyme A Ligase | Palmitate + ATP + CoA => PPi + AMP + H+ + Palmitoyl-CoA | cytosol | 6.2.1.3 | man:A11S_2003 or bgm:CAL15_20670 or pgb:H744_2c3351 or gho:AL542_01165 or pgb:H744_2c1278 | -